One subsystem of Genome-scale model of Yarrowia lipolytica W29 (yhong075-sketch/iyali26_gem), a genome-scale metabolic model of Yarrowia lipolytica: 9 reactions and 9 genes.

1. phosphatidylinositol N-acetylglucosaminyltransferase, GPI-anchor assembly, step 1, EC 2.4.1.198
   UDP-N-acetyl-alpha-D-glucosamine [cytoplasm] + 1-phosphatidyl-1D-myo-inositol [endosomal membrane] + 2 H+_p+1 [cytoplasm] -> UDP [cytoplasm] + 6-(N-acetyl-alpha-D-glucosaminyl)-1-phosphatidyl-1D-myo-inositol [endoplasmic reticulum]

2. GPI-anchor assembly, step 2, EC 3.5.1.89
   H2O + 6-(N-acetyl-alpha-D-glucosaminyl)-1-phosphatidyl-1D-myo-inositol <-> H+_p+1 + 6-(alpha-D-glucosaminyl)-1-phosphatidyl-1D-myo-inositol + acetate  (endoplasmic reticulum)
   Genes: YALI1_E25932g [YALI1E25932g]

3. acylation of GPI inositol at 2 position, GPI-anchor assembly, step 3, EC 2.3.-.-
   6-(alpha-D-glucosaminyl)-1-phosphatidyl-1D-myo-inositol + palmitoyl-CoA <-> 6-(alpha-D-glucosaminyl)-O-acyl-1-phosphatidyl-1D-myo-inositol + CoA  (endoplasmic reticulum)
   Genes: COBRAProtein101 [YALI1C32810g]

4. GPI-anchor assembly, step 5
   6-(alpha-D-glucosaminyl)-O-acyl-1-phosphatidyl-1D-myo-inositol + dolichyl D-mannosyl phosphate <-> dolichyl phosphate + 6-O-[alpha-D-mannosyl-(1-4)-alpha-D-glucosaminyl]-O-acyl-1-phosphatidyl-1D-myo-inositol  (endoplasmic reticulum)
   Genes: COBRAProtein399 [YALI1A21970g] and COBRAProtein400 [YALI1E20666g]

5. GPI-anchor assembly, step 7, EC 2.4.1.-
   dolichyl D-mannosyl phosphate + 6-O-{2-O-[(2-aminoethyl)phosphoryl]-alpha-D-mannosyl-(1-4)-alpha-D-glucosaminyl}-O-acyl-1-phosphatidyl-1D-myo-inositol <-> dolichyl phosphate + 6-O-{alpha-D-mannosyl-(1-6)-2-O-[(2-aminoethyl)phosphoryl]-alpha-D-mannosyl-(1-4)-alpha-D-glucosaminyl}-O-acyl-1-phosphatidyl-1D-myo-inositol  (endoplasmic reticulum)
   Genes: COBRAProtein402 [YALI1F15403g]

6. GPI-anchor assembly, step 8, EC 2.4.1.-
   dolichyl D-mannosyl phosphate + 6-O-{alpha-D-mannosyl-(1-6)-2-O-[(2-aminoethyl)phosphoryl]-alpha-D-mannosyl-(1-4)-alpha-D-glucosaminyl}-O-acyl-1-phosphatidyl-1D-myo-inositol <-> 6-O-{alpha-D-mannosyl-(1-2)-alpha-D-mannosyl-(1-6)-2-O-[(2-aminoethyl)phosphoryl]-alpha-D-mannosyl-(1-4)-alpha-D-glucosaminyl}-O-acyl-1-phosphatidyl-1D-myo-inositol + dolichyl phosphate  (endoplasmic reticulum)
   Genes: COBRAProtein403 [YALI1D05270g]

7. GPI-anchor assembly, step 9
   phosphatidylethanolamine + 6-O-{alpha-D-mannosyl-(1-2)-alpha-D-mannosyl-(1-6)-2-O-[(2-aminoethyl)phosphoryl]-alpha-D-mannosyl-(1-4)-alpha-D-glucosaminyl}-O-acyl-1-phosphatidyl-1D-myo-inositol <-> 6-[6-(2-aminoethylphosphoryl)-alpha-mannosyl-(1-6)-2-(2-aminoethylphosphoryl)-alpha-mannosyl-(1-6)-alpha-2-(2-aminoethylphosphoryl)mannosyl-(1-4)-alpha-glucosaminyl]-O-acyl-1-phosphatidyl-1D-myo-inositol + diglyceride  (endoplasmic reticulum)
   Genes: COBRAProtein404 [YALI1E04744g] or COBRAProtein405 [YALI1E14925g]

8. GPI-anchor assembly, step 6, EC 2.-.-.-
   6-O-[alpha-D-mannosyl-(1-4)-alpha-D-glucosaminyl]-O-acyl-1-phosphatidyl-1D-myo-inositol + phosphatidylethanolamine <-> 6-O-{2-O-[(2-aminoethyl)phosphoryl]-alpha-D-mannosyl-(1-4)-alpha-D-glucosaminyl}-O-acyl-1-phosphatidyl-1D-myo-inositol + diglyceride  (endoplasmic reticulum)
   Genes: COBRAProtein401 [YALI1F27343g]

Boundary reactions, endoplasmic reticulum, leaves the system: 6-[6-(2-aminoethylphosphoryl)-alpha-mannosyl-(1-6)-2-(2-aminoethylphosphoryl)-alpha-mannosyl-(1-6)-alpha-2-(2-aminoethylphosphoryl)mannosyl-(1-4)-alpha-glucosaminyl]-O-acyl-1-phosphatidyl-1D-myo-inositol.

Subsystem: Glycosylphosphatidylinositol (GPI)-anchor biosynthesis